Murein Biosynthesis in Adlercreutzia equolifaciens DSM 19450
Subsystem of EMBL GEMs Adlercreutzia equolifaciens DSM 19450, a genome-scale metabolic model of Adlercreutzia equolifaciens DSM 19450. It holds 3 reactions and 3 genes.
The model file names no subsystems; reactions are grouped by the subsystem or pathway that their identifiers have in BiGG, VMH, KEGG or MetaCyc, so a group may be only a fragment of its pathway.

1. Murein polymerizing transglycosylase (MPTG)
   2 Undecaprenyl-diphospho-N-acetylmuramoyl-(N-acetylglucosamine)-L-ala-D-glu-meso-2,6-diaminopimeloyl-D-ala-D-ala [cytosol] → 2 H+ [cytosol] + 2 Undecaprenyl diphosphate [cytosol] + Two linked disacharide pentapeptide murein units (uncrosslinked, middle of chain) [periplasm]
   Genes: AEQU_RS01460 or AEQU_RS07285

2. Murein crosslinking transpeptidase 1A:(A2pm->D-ala) (periplasm) (MCTP1App)
   Two linked disacharide pentapeptide murein units (uncrosslinked, middle of chain) → D-Alanine + Two disacharide linked murein units, pentapeptide crosslinked tetrapeptide (A2pm->D-ala) (middle of chain)  (periplasm)
   Genes: mrdA

3. Murein L,D-carboxypeptidase (murein5px4p) (periplasm) (MLDCP1App), EC 3.4.17.13
   H2O + Two disacharide linked murein units, pentapeptide crosslinked tetrapeptide (A2pm->D-ala) (middle of chain) → D-Alanyl-D-alanine + Two disacharide linked murein units, tripeptide crosslinked tetrapeptide (A2pm->D-ala) (middle of chain)  (periplasm)